Pathway: Two-component system - Aggregatibacter actinomycetemcomitans NUM4039
KEGG pathway aacn02020
Organism: Aggregatibacter actinomycetemcomitans NUM4039 (Prokaryotes > Bacteria > other Gammaproteobacteria > Aggregatibacter)
The steps and any description are KEGG's general ones. This genome's genes are matched to them by orthology.
Class: Environmental Information Processing > Signal transduction

Two-component signal transduction systems enable bacteria to sense, respond, and adapt to changes in their environment or in their intracellular state. Each two-component system consists of a sensor protein-histidine kinase (HK) and a response regulator (RR). In the prototypical two-component pathway, the sensor HK phosphorylates its own conserved His residue in response to a signal(s) in the environment. Subsequently, the phosphoryl group of HK is transferred onto a specific Asp residue on the RR. The activated RR can then effect changes in cellular physiology, often by regulating gene expression. Two-component pathways thus often enable cells to sense and respond to stimuli by inducing changes in transcription.

## Interactions and regulation (reference wiring, genes placed by orthology)
Nitrate/Nitrite is linked to AANUM_0239 [narQ] (relation type not given).
AANUM_0239 [narQ] activates AANUM_0712 [narP] by phosphorylation.
D-Glucose 6-phosphate is linked to AANUM_0181 [uhpC]/AANUM_1999 [uhpC] (relation type not given).
AANUM_0738 [cpxA] activates AANUM_0739 [cpxR] by phosphorylation.
L-Noradrenaline/L-Adrenaline activates AANUM_1935 [qseC].
Ubiquinone/Menaquinone/2-Demethylmenaquinone inhibits AANUM_0948 [arcB].
AANUM_0948 [arcB] activates AANUM_1244 [arcA] by phosphorylation.
AANUM_1507 [glnD] activates glnB-2.
AANUM_1815 [pgtC] activates AANUM_1811 [pgtB].
AANUM_1811 [pgtB] activates AANUM_1809 [pgtA] by phosphorylation.
L-Noradrenaline/L-Adrenaline is linked to AANUM_1935 [qseC] (relation type not given).

## Genes
AANUM_2253: gram-negative porin [K09476]
AANUM_0738: sensor protein CpxA [K07640; EC 2.7.13.3]
AANUM_0739: OmpR protein [K07662]
AANUM_1418: hydroxyisourate hydrolase [K07127; EC 3.5.2.17]
AANUM_1935: sensor protein QseC [K07645; EC 2.7.13.3]
AANUM_0948: ATPase/histidine kinase/DNA gyrase B/HSP90 domain protein [K07648; EC 2.7.13.3]
AANUM_1244: TorCAD operon transcriptional regulatory protein TorR [K07773]
AANUM_0001: chromosomal replication initiator protein DnaA [K02313]
AANUM_1674: TonB dependent outer membrane siderophore receptor protein [K19611]
AANUM_0932: citrate lyase ligase [K01910; EC 6.2.1.22]
citD (AANUM_0933): citrate lyase subunit gamma [K01646]
citE (AANUM_0934): citrate lyase, citryl-ACP lyase (beta) subunit [K01644; EC 4.1.3.34]
citF (AANUM_0935): citrate lyase, citrate-ACP transferase (alpha) subunit [K01643; EC 2.8.3.10]
AANUM_0936: CitXG [K13927; EC 2.7.7.61, 2.4.2.52]
AANUM_0371: anaerobic C4-dicarboxylate membrane transporter [K07792]
AANUM_2186: C4-dicarboxylate membrane transporter [K07792]
AANUM_0239: nitrate/nitrite sensor protein NarQ [K07674; EC 2.7.13.3]
AANUM_0712: nitrate/nitrite response regulator protein NarP [K07685]
AANUM_0977: fumarate reductase flavoprotein subunit [K00244; EC 1.3.5.1]
AANUM_0978: fumarate reductase iron-sulfur subunit [K00245; EC 1.3.5.1]
AANUM_0979: fumarate reductase subunit C [K00246]
AANUM_0980: fumarate reductase subunit D [K00247]
AANUM_0181: membrane protein regulates UhpT expression [K07783]
AANUM_1999: sugar phosphate permease [K07783]
AANUM_0748: carbon storage regulator [K03563]
AANUM_1022: Flp/Fap pilin component [K02651]
AANUM_1023: Flp/Fap pilin component [K02651]
AANUM_1024: flp operon protein C [K02279]
AANUM_1025: bacterial type II and III secretion system protein [K02280]
AANUM_1027: TadZ [K02282]
AANUM_1028: TadA [K02283; EC 7.4.2.8]
AANUM_1029: bacterial type II secretion system protein F domain protein [K12510]
AANUM_1030: bacterial type II secretion system protein F domain protein [K12511]
AANUM_1507: protein-P-II uridylyltransferase [K00990; EC 2.7.7.59]
glnB-2 (AANUM_1073): nitrogen regulatory protein P-II [K04751]
AANUM_2309: glutamine synthetase, type I [K01915; EC 6.3.1.2]
AANUM_0140: acetyl-CoA:acetoacetyl-CoA transferase subunit alpha [K01034; EC 2.8.3.8, 2.8.3.9]
AANUM_0141: membrane component of ABC transporter FtsEX [K01035; EC 2.8.3.8, 2.8.3.9]
atoE (AANUM_0142): short chain fatty acid transporter [K02106]
atoB (AANUM_0143): acetyl-CoA acetyltransferase [K00626; EC 2.3.1.9]
AANUM_1815: phosphoglycerate transport regulatory protein [K08478]
AANUM_1811: integral membrane sensor signal transduction histidine kinase [K08475; EC 2.7.13.3]
AANUM_1809: two component Fis family transcriptional regulator [K08476]
AANUM_0087: DctP protein [K11688]
AANUM_1476: anaerobic C4-dicarboxylate transporter [K11688]
AANUM_0086: TRAP transporter, DctQ-like membrane protein [K11689]
AANUM_1475: N-acetylneuraminic acid transporter [K21393]
AANUM_0811: cyclic nucleotide-binding domain-containing protein [K10914]
cydA-1 (AANUM_1282): cytochrome d ubiquinol oxidase, subunit I [K00425; EC 7.1.1.7]
AANUM_1283: cytochrome D ubiquinol oxidase subunit II [K00426; EC 7.1.1.7]
AANUM_0158: low molecular weight protein-tyrosine-phosphatase [K25307; EC 3.1.3.48]
